One subsystem of Path2Models BMID000000141682, a genome-scale metabolic model of Leptospira biflexa serovar Patoc (strain Patoc 1 / Ames): 22 reactions and 26 genes.
The model assigns no subsystems; reactions are grouped by the KEGG pathway of their KEGG reaction, so a group may be only a fragment of its pathway. Arrows are two-way because the pipeline did not curate directions.

1. Acetyl-CoA:acetyl-CoA C-acetyltransferase, EC 2.3.1.16, 2.3.1.9
   CoA + acetoacetyl-CoA(4-) <=> 2 acetyl-CoA(4-)  (intracellular)
   Genes: LBF_0344 or LBF_0577 or LBF_1737 or LBF_3287
   KEGG R00238

2. (S)-3-hydroxy-3-methylglutaryl-CoA acetoacetate-lyase (acetyl-CoA-forming), EC 4.1.3.4
   acetoacetate + acetyl-CoA(4-) <=> (3S)-3-hydroxy-3-methylglutaryl-CoA(5-)  (intracellular)
   Genes: LBF_1877
   KEGG R01360

3. 3-Methylcrotonoyl-CoA:carbon-dioxide ligase (ADP-forming), EC 6.4.1.4
   H(+) + ADP + phosphate + 3-methylglutaconyl-CoA <=> ATP + 3-methylbut-2-enoyl-CoA + bicarbonate  (intracellular)
   Genes: LBF_0501 or LBF_0538
   KEGG R04138

4. 3-Hydroxyisopentyl-CoA hydro-lyase, EC 4.2.1.17
   H2O + 3-methylbut-2-enoyl-CoA <=> 3-hydroxyisovaleryl-CoA  (intracellular)
   Genes: LBF_1328
   KEGG R04137

5. 3-methylbutanoyl-CoA:(acceptor) 2,3-oxidoreductase, EC 1.3.8.4, 1.3.8.7, 1.3.99.10, 1.3.99.3
   H(+) + isovaleryl-CoA + FAD <=> H(+) + FADH2 + 3-methylbut-2-enoyl-CoA  (intracellular)
   Genes: LBF_1096 or LBF_0057 or LBF_2232 or LBF_3219
   KEGG R04095

6. (2S,3S)-3-Hydroxy-2-methylbutanoyl-CoA hydro-liase, EC 4.2.1.17
   H2O + 2-methylbut-2-enoyl-CoA <=> (2S,3S)-3-hydroxy-2-methylbutanoyl-CoA(4-)  (intracellular)
   Genes: LBF_1328
   KEGG R04204

7. (R)-Methylmalonyl-CoA CoA-carbonylmutase, EC 5.4.99.2
   succinyl-CoA(5-) <=> (R)-methylmalonyl-CoA(5-)  (intracellular)
   Genes: LBF_3084 or LBF_4091 or LBF_4092
   KEGG R00833

8. (S)-3-Hydroxyisobutyryl-CoA hydro-lyase, EC 4.2.1.17
   H2O + methacrylyl-CoA <=> (S)-3-hydroxyisobutyryl-CoA  (intracellular)
   Genes: LBF_1328
   KEGG R04224

9. 2-methylpropanoyl-CoA:(acceptor) 2,3-oxidoreductase, EC 1.3.8.1, 1.3.8.7, 1.3.99.-, 1.3.99.12
   AH2 + methacrylyl-CoA <=> isobutyryl-CoA + an oxidized electron acceptor  (intracellular)
   Genes: LBF_0057 or LBF_2232 or LBF_3219
   KEGG R02661

10. (S)-2-methylbutanoyl-CoA:acceptor 2,3-oxidoreductase, EC 1.3.8.1, 1.3.8.7, 1.3.99.12, 1.3.99.2, 1.3.99.3
   AH2 + 2-methylbut-2-enoyl-CoA <=> 2-methylbutanoyl-CoA + an oxidized electron acceptor  (intracellular)
   Genes: LBF_0057 or LBF_2232 or LBF_3219
   KEGG R03172

11. (S)-2-methylbutanoyl-CoA:enzyme N6-(dihydrolipoyl)lysine S-(2-methylbutanoyl)transferase, EC 2.3.1.168
   dihydrolipoylprotein + 2-methylbutanoyl-CoA <=> CoA + [Dihydrolipoyllysine-residue (2-methylpropanoyl)transferase] S-(2-methylbutanoyl)dihydrolipoyllysine  (intracellular)
   Genes: LBF_1023 or LBF_1848 or LBF_2820
   KEGG R03174

12. R07604, EC 1.2.4.4
   H(+) + [Dihydrolipoyllysine-residue (2-methylpropanoyl)transferase] S-(2-methylbutanoyl)dihydrolipoyllysine + Thiamine diphosphate <=> 2-Methyl-1-hydroxybutyl-TPP + Enzyme N6-(lipoyl)lysine  (intracellular)
   Genes: LBF_1023 or LBF_1848 or LBF_2820
   KEGG R07604

13. R07603, EC 1.2.4.4
   2 H(+) + (S)-3-methyl-2-oxovalerate + Thiamine diphosphate <=> CO(2) + 2-Methyl-1-hydroxybutyl-TPP  (intracellular)
   Genes: LBF_1023 or LBF_1848 or LBF_2820
   KEGG R07603

14. enzyme N6-(dihydrolipoyl)lysine:NAD+ oxidoreductase, EC 1.8.1.4
   H(+) + NADH(2-) + Enzyme N6-(lipoyl)lysine <=> dihydrolipoylprotein + NAD(+)  (intracellular)
   Genes: LBF_1023 or LBF_1848 or LBF_2820 or LBF_1022 or LBF_1024 or LBF_1505 or LBF_1506
   KEGG R07618

15. (S)-Methylmalonate semialdehyde:NAD+ oxidoreductase, EC 1.2.1.3
   H2O + NAD(+) + (S)-methylmalonate semialdehyde <=> 2 H(+) + NADH(2-) + methylmalonate(2-)  (intracellular)
   Genes: LBF_2843
   KEGG R03869

16. L-leucine:NAD+ oxidoreductase (deaminating), EC 1.4.1.9
   H(+) + NADH(2-) + NH4(+) + 4-methyl-2-oxopentanoate <=> L-leucine zwitterion + H2O + NAD(+)  (intracellular)
   Genes: LBF_0002
   KEGG R01088

17. L-Leucine:2-oxoglutarate aminotransferase, EC 2.6.1.42, 2.6.1.6, 2.6.1.67
   4-methyl-2-oxopentanoate + L-glutamate <=> L-leucine zwitterion + 2-oxoglutarate  (intracellular)
   Genes: LBF_0002
   KEGG R01090

18. L-Valine:2-oxoglutarate aminotransferase, EC 2.6.1.42, 2.6.1.6
   3-methyl-2-oxobutanoate + L-glutamate <=> L-valine zwitterion + 2-oxoglutarate  (intracellular)
   Genes: LBF_0002 or LBF_0672
   KEGG R01214

19. L-Isoleucine:2-oxoglutarate aminotransferase, EC 2.6.1.42, 2.6.1.67
   2-oxoglutarate + L-isoleucine zwitterion <=> (S)-3-methyl-2-oxovalerate + L-glutamate  (intracellular)
   Genes: LBF_0002
   KEGG R02199

20. L-Isoleucine:oxygen oxidoreductase (deaminating), EC 1.4.3.2
   H2O + L-isoleucine zwitterion + dioxygen <=> NH4(+) + hydrogen peroxide + (S)-3-methyl-2-oxovalerate  (intracellular)
   Genes: LBF_0002
   KEGG R02197

21. L-Valine:NAD+ oxidoreductase(deaminating), EC 1.4.1.23, 1.4.1.9
   H(+) + NADH(2-) + NH4(+) + 3-methyl-2-oxobutanoate <=> L-valine zwitterion + H2O + NAD(+)  (intracellular)
   Genes: LBF_0002 or LBF_0672
   KEGG R01434

22. L-3-amino-isobutanoate:2-oxoglutarate aminotransferase, EC 2.6.1.22
   2-oxoglutarate + (S)-3-aminoisobutyric acid zwitterion <=> L-glutamate + (S)-methylmalonate semialdehyde  (intracellular)
   Genes: LBF_2574
   KEGG R04188

Subsystem: Valine, leucine and isoleucine degradation